One subsystem of SRR9219910.asm1 (Gibbons-Lab/2021_microbiome_course_data), a genome-scale metabolic model of an organism or community that the file does not name: 3 reactions and 11 genes.
The model file names no subsystems; reactions are grouped by the subsystem or pathway that their identifiers have in BiGG, VMH, KEGG or MetaCyc, so a group may be only a fragment of its pathway.

1. HYDA1
   Hydrogen [extracellular space] + 2 H+ [cytosol] + Menaquinone 6 [cytosol] -> 2 H+ [extracellular space] + Menaquinol 6 [cytosol]
   Genes: k141_24_63 and k141_24_64 and k141_24_66
   MetaNetX MNXR100758

2. NADPHQR
   H+ + Menaquinone 6 + Nicotinamide adenine dinucleotide phosphate - reduced -> Menaquinol 6 + Nicotinamide adenine dinucleotide phosphate  (cytosol)
   Genes: k141_181_38
   MetaNetX MNXR101890

3. NDH 1
   3 H+ [cytosol] + Menaquinone 6 [cytosol] + Nicotinamide adenine dinucleotide phosphate - reduced [cytosol] -> 2 H+ [extracellular space] + Menaquinol 6 [cytosol] + Nicotinamide adenine dinucleotide phosphate [cytosol]
   Genes: k141_42_12 and k141_42_16 and k141_42_17 and k141_42_18 and k141_42_6 and k141_42_7 and k141_42_8
   MetaNetX MNXR101927

Genes: k141_24_63, k141_24_64, k141_24_66, k141_181_38, k141_42_12, k141_42_16, k141_42_17, k141_42_18, k141_42_6, k141_42_7, k141_42_8

Subsystem: Respiratory chain